ecModel (SysBioChalmers/EnzymeConstrained_humanModels): Oxidative phosphorylation
Organism: Homo sapiens
67 reactions and 102 genes.

- H2O + PPi → pmet_HMR_3975 in the endoplasmic reticulum. (arm), encoded by LHPP or PPA2 or PRUNE1 or PPA1.
- pmet_HMR_3975 [endoplasmic reticulum] + 4.9759e-06 prot_Q9H008 [extracellular] → H+ [endoplasmic reticulum] + 2 Pi [endoplasmic reticulum]. (No1), encoded by LHPP.
- pmet_HMR_3975 [endoplasmic reticulum] + 4.9759e-06 prot_Q9H2U2 [extracellular] → H+ [endoplasmic reticulum] + 2 Pi [endoplasmic reticulum]. (No2), encoded by PPA2.
- pmet_HMR_3975 [endoplasmic reticulum] + 4.9759e-06 prot_Q86TP1 [extracellular] → H+ [endoplasmic reticulum] + 2 Pi [endoplasmic reticulum]. (No3), encoded by PRUNE1.
- pmet_HMR_3975 [endoplasmic reticulum] + 4.9759e-06 prot_Q15181 [extracellular] → H+ [endoplasmic reticulum] + 2 Pi [endoplasmic reticulum]. (No4), encoded by PPA1.
- H2O + PPi → pmet_HMR_3977 in the cytosol. (arm), encoded by LHPP or PPA2 or PRUNE1 or PPA1.
- 4.9759e-06 prot_Q9H008 [extracellular] + pmet_HMR_3977 [cytosol] → H+ [cytosol] + 2 Pi [cytosol]. (No1), encoded by LHPP.
- 4.9759e-06 prot_Q9H2U2 [extracellular] + pmet_HMR_3977 [cytosol] → H+ [cytosol] + 2 Pi [cytosol]. (No2), encoded by PPA2.
- 4.9759e-06 prot_Q86TP1 [extracellular] + pmet_HMR_3977 [cytosol] → H+ [cytosol] + 2 Pi [cytosol]. (No3), encoded by PRUNE1.
- 4.9759e-06 prot_Q15181 [extracellular] + pmet_HMR_3977 [cytosol] → H+ [cytosol] + 2 Pi [cytosol]. (No4), encoded by PPA1.
- H2O + PPi → pmet_HMR_3979 in the peroxisome. (arm), encoded by LHPP or PPA2 or PRUNE1 or PPA1.
- 4.9759e-06 prot_Q9H008 [extracellular] + pmet_HMR_3979 [peroxisome] → H+ [peroxisome] + 2 Pi [peroxisome]. (No1), encoded by LHPP.
- 4.9759e-06 prot_Q9H2U2 [extracellular] + pmet_HMR_3979 [peroxisome] → H+ [peroxisome] + 2 Pi [peroxisome]. (No2), encoded by PPA2.
- 4.9759e-06 prot_Q86TP1 [extracellular] + pmet_HMR_3979 [peroxisome] → H+ [peroxisome] + 2 Pi [peroxisome]. (No3), encoded by PRUNE1.
- 4.9759e-06 prot_Q15181 [extracellular] + pmet_HMR_3979 [peroxisome] → H+ [peroxisome] + 2 Pi [peroxisome]. (No4), encoded by PPA1.
- FADH2 + ubiquinone → pmet_HMR_6911 in the mitochondria. (arm), encoded by ETFB or ETFA or SDHC or ETFDH.
- pmet_HMR_6911 [mitochondria] + 3.4125e-06 prot_P38117 [extracellular] → FAD [mitochondria] + ubiquinol [mitochondria]. (No1), encoded by ETFB.
- pmet_HMR_6911 [mitochondria] + 3.4125e-06 prot_P13804 [extracellular] → FAD [mitochondria] + ubiquinol [mitochondria]. (No2), encoded by ETFA.
- 3.4125e-06 prot_Q99643 [extracellular] + pmet_HMR_6911 [mitochondria] → FAD [mitochondria] + ubiquinol [mitochondria]. (No3), encoded by SDHC.
- pmet_HMR_6911 [mitochondria] + 3.4125e-06 prot_Q16134 [extracellular] → FAD [mitochondria] + ubiquinol [mitochondria]. (No4), encoded by ETFDH.
- H2O + PPi → pmet_HMR_6912 in the mitochondria. (arm), encoded by LHPP or PPA2 or PRUNE1 or PPA1.
- 4.9759e-06 prot_Q9H008 [extracellular] + pmet_HMR_6912 [mitochondria] → H+ [mitochondria] + 2 Pi [mitochondria]. (No1), encoded by LHPP.
- 4.9759e-06 prot_Q9H2U2 [extracellular] + pmet_HMR_6912 [mitochondria] → H+ [mitochondria] + 2 Pi [mitochondria]. (No2), encoded by PPA2.
- 4.9759e-06 prot_Q86TP1 [extracellular] + pmet_HMR_6912 [mitochondria] → H+ [mitochondria] + 2 Pi [mitochondria]. (No3), encoded by PRUNE1.
- 4.9759e-06 prot_Q15181 [extracellular] + pmet_HMR_6912 [mitochondria] → H+ [mitochondria] + 2 Pi [mitochondria]. (No4), encoded by PPA1.
- ADP [mitochondria] + Pi [mitochondria] + 4 H+ [inner mitochondria] → pmet_HMR_6916 [mitochondria]. (arm), encoded by (ATP5F1D and ATP5F1B and ATP5PB and ATP5F1E and ATP5F1A and ATP5PF and ATP5MC1 and ATP5F1C and ATP5MG and ATP5PD and ATP5ME and MT-ATP6 and MT-ATP8 and ATP5MF and ATP5PO) or ATPAF1 or DMAC2L or ATP5MC2 or ATP5MC3 or ATP5MJ or ATPAF2 or ATP5MK.
- pmet_HMR_6916 [mitochondria] + 1.634e-05 prot_O75947 [extracellular] + 1.634e-05 prot_O75964 [extracellular] + 1.634e-05 prot_P00846 [extracellular] + 1.634e-05 prot_P03928 [extracellular] + 1.634e-05 prot_P05496 [extracellular] + 1.634e-05 prot_P06576 [extracellular] + 1.634e-05 prot_P18859 [extracellular] + 1.634e-05 prot_P24539 [extracellular] + 1.634e-05 prot_P25705 [extracellular] + 1.634e-05 prot_P30049 [extracellular] + 1.634e-05 prot_P36542 [extracellular] + 1.634e-05 prot_P48047 [extracellular] + 1.634e-05 prot_P56134 [extracellular] + 1.634e-05 prot_P56381 [extracellular] + 1.634e-05 prot_P56385 [extracellular] → ATP [mitochondria] + 4 H+ [mitochondria] + H2O [mitochondria]. (No1), encoded by ATP5F1D and ATP5F1B and ATP5PB and ATP5F1E and ATP5F1A and ATP5PF and ATP5MC1 and ATP5F1C and ATP5MG and ATP5PD and ATP5ME and MT-ATP6 and MT-ATP8 and ATP5MF and ATP5PO.
- pmet_HMR_6916 [mitochondria] + 1.634e-05 prot_Q5TC12 [extracellular] → ATP [mitochondria] + 4 H+ [mitochondria] + H2O [mitochondria]. (No2), encoded by ATPAF1.
- pmet_HMR_6916 [mitochondria] + 1.634e-05 prot_Q99766 [extracellular] → ATP [mitochondria] + 4 H+ [mitochondria] + H2O [mitochondria]. (No3), encoded by DMAC2L.
- pmet_HMR_6916 [mitochondria] + 1.634e-05 prot_Q06055 [extracellular] → ATP [mitochondria] + 4 H+ [mitochondria] + H2O [mitochondria]. (No4), encoded by ATP5MC2.
- pmet_HMR_6916 [mitochondria] + 1.634e-05 prot_P48201 [extracellular] → ATP [mitochondria] + 4 H+ [mitochondria] + H2O [mitochondria]. (No5), encoded by ATP5MC3.
- pmet_HMR_6916 [mitochondria] + 1.634e-05 prot_P56378 [extracellular] → ATP [mitochondria] + 4 H+ [mitochondria] + H2O [mitochondria]. (No6), encoded by ATP5MJ.
- pmet_HMR_6916 [mitochondria] + 1.634e-05 prot_Q8N5M1 [extracellular] → ATP [mitochondria] + 4 H+ [mitochondria] + H2O [mitochondria]. (No7), encoded by ATPAF2.
- pmet_HMR_6916 [mitochondria] + 1.634e-05 prot_Q96IX5 [extracellular] → ATP [mitochondria] + 4 H+ [mitochondria] + H2O [mitochondria]. (No8), encoded by ATP5MK.
- 5 H+ + NADH + ubiquinone → pmet_HMR_6921 in the mitochondria. (arm), encoded by (NDUFAB1 and NDUFS1 and NDUFB4 and NDUFB2 and NDUFB7 and NDUFC1 and NDUFS8 and NDUFS7 and NDUFB3 and NDUFA8 and NDUFA1 and NDUFA5 and NDUFA10 and NDUFA2 and NDUFB5 and NDUFA9 and NDUFB10 and NDUFS6 and NDUFB11 and NDUFB9 and NDUFC2 and NDUFS2 and NDUFV3 and NDUFS4 and NDUFB6 and NDUFB8 and NDUFV1 and NDUFS5 and NDUFA11 and NDUFV2 and NDUFB1 and NDUFA12 and NDUFA13 and COXFA4 and MT-ND6 and MT-ND2 and MT-ND5 and MT-ND3 and MT-ND1 and MT-ND4L and NDUFS3) or EARS2 or IK or NDUFA3 or NDUFA6 or MT-ND4.
- pmet_HMR_6921 [mitochondria] + 0.00010288 prot_O00217 [extracellular] + 0.00010288 prot_O00483 [extracellular] + 0.00010288 prot_O14561 [extracellular] + 0.00010288 prot_O15239 [extracellular] + 0.00010288 prot_O43181 [extracellular] + 0.00010288 prot_O43674 [extracellular] + 0.00010288 prot_O43676 [extracellular] + 0.00010288 prot_O43677 [extracellular] + 0.00010288 prot_O43678 [extracellular] + 0.00010288 prot_O43920 [extracellular] + 0.00010288 prot_O75251 [extracellular] + 0.00010288 prot_O75306 [extracellular] + 0.00010288 prot_O75380 [extracellular] + 0.00010288 prot_O75438 [extracellular] + 0.00010288 prot_O75489 [extracellular] + 0.00010288 prot_O95139 [extracellular] + 0.00010288 prot_O95168 [extracellular] + 0.00010288 prot_O95169 [extracellular] + 0.00010288 prot_O95178 [extracellular] + 0.00010288 prot_O95298 [extracellular] + 0.00010288 prot_O95299 [extracellular] + 0.00010288 prot_O96000 [extracellular] + 0.00010288 prot_P03886 [extracellular] + 0.00010288 prot_P03891 [extracellular] + 0.00010288 prot_P03897 [extracellular] + 0.00010288 prot_P03901 [extracellular] + 0.00010288 prot_P03915 [extracellular] + 0.00010288 prot_P03923 [extracellular] + 0.00010288 prot_P17568 [extracellular] + 0.00010288 prot_P19404 [extracellular] + 0.00010288 prot_P28331 [extracellular] + 0.00010288 prot_P49821 [extracellular] + 0.00010288 prot_P51970 [extracellular] + 0.00010288 prot_P56181 [extracellular] + 0.00010288 prot_Q16718 [extracellular] + 0.00010288 prot_Q16795 [extracellular] + 0.00010288 prot_Q86Y39 [extracellular] + 0.00010288 prot_Q9NX14 [extracellular] + 0.00010288 prot_Q9P0J0 [extracellular] + 0.00010288 prot_Q9UI09 [extracellular] + 0.00010288 prot_Q9Y6M9 [extracellular] → NAD+ [mitochondria] + ubiquinol [mitochondria] + 4 H+ [inner mitochondria]. (No1), encoded by NDUFAB1 and NDUFS1 and NDUFB4 and NDUFB2 and NDUFB7 and NDUFC1 and NDUFS8 and NDUFS7 and NDUFB3 and NDUFA8 and NDUFA1 and NDUFA5 and NDUFA10 and NDUFA2 and NDUFB5 and NDUFA9 and NDUFB10 and NDUFS6 and NDUFB11 and NDUFB9 and NDUFC2 and NDUFS2 and NDUFV3 and NDUFS4 and NDUFB6 and NDUFB8 and NDUFV1 and NDUFS5 and NDUFA11 and NDUFV2 and NDUFB1 and NDUFA12 and NDUFA13 and COXFA4 and MT-ND6 and MT-ND2 and MT-ND5 and MT-ND3 and MT-ND1 and MT-ND4L and NDUFS3.
- pmet_HMR_6921 [mitochondria] + 0.0002924 prot_Q5JPH6 [extracellular] → NAD+ [mitochondria] + ubiquinol [mitochondria] + 4 H+ [inner mitochondria]. (No2), encoded by EARS2.
- pmet_HMR_6921 [mitochondria] + 0.00010288 prot_Q13123 [extracellular] → NAD+ [mitochondria] + ubiquinol [mitochondria] + 4 H+ [inner mitochondria]. (No3), encoded by IK.
- pmet_HMR_6921 [mitochondria] + 0.00010288 prot_O95167 [extracellular] → NAD+ [mitochondria] + ubiquinol [mitochondria] + 4 H+ [inner mitochondria]. (No4), encoded by NDUFA3.
- pmet_HMR_6921 [mitochondria] + 0.00010288 prot_P56556 [extracellular] → NAD+ [mitochondria] + ubiquinol [mitochondria] + 4 H+ [inner mitochondria]. (No5), encoded by NDUFA6.
- pmet_HMR_6921 [mitochondria] + 0.00010288 prot_P03905 [extracellular] → NAD+ [mitochondria] + ubiquinol [mitochondria] + 4 H+ [inner mitochondria]. (No6), encoded by MT-ND4.
- FAD + ubiquinol → pmet_HMR_6911_REV in the mitochondria. (reversible) (arm), encoded by ETFB or ETFA or SDHC or ETFDH.
- 3.4125e-06 prot_P38117 [extracellular] + pmet_HMR_6911_REV [mitochondria] → FADH2 [mitochondria] + ubiquinone [mitochondria]. (reversible) (No1), encoded by ETFB.
- 3.4125e-06 prot_P13804 [extracellular] + pmet_HMR_6911_REV [mitochondria] → FADH2 [mitochondria] + ubiquinone [mitochondria]. (reversible) (No2), encoded by ETFA.
- 3.4125e-06 prot_Q99643 [extracellular] + pmet_HMR_6911_REV [mitochondria] → FADH2 [mitochondria] + ubiquinone [mitochondria]. (reversible) (No3), encoded by SDHC.
- 3.4125e-06 prot_Q16134 [extracellular] + pmet_HMR_6911_REV [mitochondria] → FADH2 [mitochondria] + ubiquinone [mitochondria]. (reversible) (No4), encoded by ETFDH.
- 4 ferrocytochrome C + 8 H+ + O2 → pmet_HMR_6914 in the mitochondria. (arm), encoded by (COX15 and COX4I1 and COX6C and COX5A and MT-CO2 and MT-CO1 and MT-CO3) or COX6A1 or COX7A2 or COX7A2L or COX6B1 or COX7C or COX7B or COX5B or COX17 or COX8A.
- pmet_HMR_6914 [mitochondria] + 9.2593e-05 prot_P00395 [extracellular] + 9.2593e-05 prot_P00403 [extracellular] + 9.2593e-05 prot_P00414 [extracellular] + 9.2593e-05 prot_P09669 [extracellular] + 9.2593e-05 prot_P13073 [extracellular] + 9.2593e-05 prot_P20674 [extracellular] + 9.2593e-05 prot_Q7KZN9 [extracellular] → 4 ferricytochrome C [mitochondria] + 2 H2O [mitochondria] + 4 H+ [inner mitochondria]. (No1), encoded by COX15 and COX4I1 and COX6C and COX5A and MT-CO2 and MT-CO1 and MT-CO3.
- 2 ferricytochrome C + 2 H+ + ubiquinol → pmet_HMR_6918 in the mitochondria. (arm), encoded by UQCRC1 or UQCR11 or UQCRC2 or UQCRB or UQCRQ or UQCRFS1 or UQCRH or CYC1 or UQCR10 or MT-CYB.
- pmet_HMR_6918 [mitochondria] + 1.9841e-06 prot_P31930 [extracellular] → 2 ferrocytochrome C [mitochondria] + ubiquinone [mitochondria] + 4 H+ [inner mitochondria]. (No1), encoded by UQCRC1.
- pmet_HMR_6918 [mitochondria] + 1.9841e-06 prot_O14957 [extracellular] → 2 ferrocytochrome C [mitochondria] + ubiquinone [mitochondria] + 4 H+ [inner mitochondria]. (No2), encoded by UQCR11.
- pmet_HMR_6918 [mitochondria] + 1.9841e-06 prot_P22695 [extracellular] → 2 ferrocytochrome C [mitochondria] + ubiquinone [mitochondria] + 4 H+ [inner mitochondria]. (No3), encoded by UQCRC2.
- pmet_HMR_6918 [mitochondria] + 1.9841e-06 prot_P14927 [extracellular] → 2 ferrocytochrome C [mitochondria] + ubiquinone [mitochondria] + 4 H+ [inner mitochondria]. (No4), encoded by UQCRB.
- pmet_HMR_6918 [mitochondria] + 1.9841e-06 prot_O14949 [extracellular] → 2 ferrocytochrome C [mitochondria] + ubiquinone [mitochondria] + 4 H+ [inner mitochondria]. (No5), encoded by UQCRQ.
- pmet_HMR_6918 [mitochondria] + 1.9841e-06 prot_P47985 [extracellular] → 2 ferrocytochrome C [mitochondria] + ubiquinone [mitochondria] + 4 H+ [inner mitochondria]. (No6), encoded by UQCRFS1.
- pmet_HMR_6918 [mitochondria] + 1.9841e-06 prot_P07919 [extracellular] → 2 ferrocytochrome C [mitochondria] + ubiquinone [mitochondria] + 4 H+ [inner mitochondria]. (No7), encoded by UQCRH.
- pmet_HMR_6918 [mitochondria] + 1.9841e-06 prot_P08574 [extracellular] → 2 ferrocytochrome C [mitochondria] + ubiquinone [mitochondria] + 4 H+ [inner mitochondria]. (No8), encoded by CYC1.
- pmet_HMR_6918 [mitochondria] + 1.9841e-06 prot_Q9UDW1 [extracellular] → 2 ferrocytochrome C [mitochondria] + ubiquinone [mitochondria] + 4 H+ [inner mitochondria]. (No9), encoded by UQCR10.
- pmet_HMR_6918 [mitochondria] + 1.9841e-06 prot_P00156 [extracellular] → 2 ferrocytochrome C [mitochondria] + ubiquinone [mitochondria] + 4 H+ [inner mitochondria]. (No10), encoded by MT-CYB.
- pmet_HMR_6914 [mitochondria] + 9.2593e-05 prot_P12074 [extracellular] → 4 ferricytochrome C [mitochondria] + 2 H2O [mitochondria] + 4 H+ [inner mitochondria]. (No2), encoded by COX6A1.
- pmet_HMR_6914 [mitochondria] + 9.2593e-05 prot_O14548 [extracellular] → 4 ferricytochrome C [mitochondria] + 2 H2O [mitochondria] + 4 H+ [inner mitochondria]. (No3), encoded by COX7A2L.
- pmet_HMR_6914 [mitochondria] + 9.2593e-05 prot_P14854 [extracellular] → 4 ferricytochrome C [mitochondria] + 2 H2O [mitochondria] + 4 H+ [inner mitochondria]. (No4), encoded by COX6B1.
- pmet_HMR_6914 [mitochondria] + 9.2593e-05 prot_P15954 [extracellular] → 4 ferricytochrome C [mitochondria] + 2 H2O [mitochondria] + 4 H+ [inner mitochondria]. (No5), encoded by COX7C.
- pmet_HMR_6914 [mitochondria] + 9.2593e-05 prot_P24311 [extracellular] → 4 ferricytochrome C [mitochondria] + 2 H2O [mitochondria] + 4 H+ [inner mitochondria]. (No6), encoded by COX7B.
- pmet_HMR_6914 [mitochondria] + 9.2593e-05 prot_P10606 [extracellular] → 4 ferricytochrome C [mitochondria] + 2 H2O [mitochondria] + 4 H+ [inner mitochondria]. (No7), encoded by COX5B.
- pmet_HMR_6914 [mitochondria] + 9.2593e-05 prot_Q14061 [extracellular] → 4 ferricytochrome C [mitochondria] + 2 H2O [mitochondria] + 4 H+ [inner mitochondria]. (No8), encoded by COX17.
- pmet_HMR_6914 [mitochondria] + 9.2593e-05 prot_P10176 [extracellular] → 4 ferricytochrome C [mitochondria] + 2 H2O [mitochondria] + 4 H+ [inner mitochondria]. (No9), encoded by COX8A.

Genes: LHPP, PPA2, PRUNE1, PPA1, ETFB, ETFA, SDHC, ETFDH, COX15, COX4I1, COX6C, COX5A, MT-CO2, MT-CO1, MT-CO3, COX6A1, COX7A2, COX7A2L, COX6B1, COX7C, COX7B, COX5B, COX17, COX8A, ATP5F1D, ATP5F1B, ATP5PB, ATP5F1E, ATP5F1A, ATP5PF, ATP5MC1, ATP5F1C, ATP5MG, ATP5PD, ATP5ME, MT-ATP6, MT-ATP8, ATP5MF, ATP5PO, ATPAF1, DMAC2L, ATP5MC2, ATP5MC3, ATP5MJ, ATPAF2, ATP5MK, UQCRC1, UQCR11, UQCRC2, UQCRB, UQCRQ, UQCRFS1, UQCRH, CYC1, UQCR10, MT-CYB, NDUFAB1, NDUFS1, NDUFB4, NDUFB2, NDUFB7, NDUFC1, NDUFS8, NDUFS7, NDUFB3, NDUFA8, NDUFA1, NDUFA5, NDUFA10, NDUFA2, NDUFB5, NDUFA9, NDUFB10, NDUFS6, NDUFB11, NDUFB9, NDUFC2, NDUFS2, NDUFV3, NDUFS4, NDUFB6, NDUFB8, NDUFV1, NDUFS5, NDUFA11, NDUFV2, NDUFB1, NDUFA12, NDUFA13, COXFA4, MT-ND6, MT-ND2, MT-ND5, MT-ND3, MT-ND1, MT-ND4L, NDUFS3, EARS2, IK, NDUFA3, NDUFA6, MT-ND4